Organism: Escherichia coli
Category: Metabolic

Description
Phospholipids are membrane components in E. coli. The major phospholipids of E. coli are phosphatidylethanolamine, phosphatidylglycerol and cardiolipin. All phospholipids contain sn-glycerol-3-phosphate esterified with fatty acids at the sn-1 and sn-2 positions. The reaction starts from a glycerone phosphate (dihydroxyacetone phosphate) produced in glycolysis. The glycerone phosphate is transformed to a sn-glycerol 3-phosphate (glycerol 3 phosphate) by NADPH driven glycerol-3-phosphate dehydrogenase. Sn-glycerol 3-phosphate is transformed to a 1-acyl-sn-glycerol 3-phosphate(1-oleyl-2-lyso-phosphatidate , 1-palmitoylglycerol 3-phosphate , 1-stearoyl-sn-glycerol 3-phosphate). This can be achieve by a sn-glycerol-3-phosphate 1-0-acyltransferase that interacts either with a long-chain acyl-CoA or with an acyl-[acp]. The 1-acyl-sn-glycerol 3-phosphate is transformed into a 1,2-diacyl-sn-glycerol 3-phosphate through a 1-acylglycerol-3-phosphate O-acyltransferase. This compound is then converted into a CPD-diacylglycerol through a CTP (phosphatidate cytididyltransferase. CPD-diacylglycerol can be transformed either to a L-1-phosphatidylserine or a L-1-phosphatidylglycerol-phosphate through a phosphatidylserine synthase or a phosphatidylglycerophosphate synthase respectively. The L-1-phosphatidylserine transforms into L-1-phosphatidylethanolamine through a phosphatidylserine decarboxylase, o the other hand L-1-phosphatidylglycerol-phosphate gets transformed into a L-1-phosphatidyl-glycerol through a phosphatidylglycerophosphatase. These 2 products combines produce a cardiolipin and a ethanolamine. The L-1 phosphatidyl-glycerol can also interact with cardiolipin synthase resulting in a glycerol and a cardiolipin.

References
PMID 26443744

Pathway: Phospholipid Biosynthesis CL(12:0/14:1(11Z)/20:1(13Z)/22:1(9Z)) (PW758044)